Cell wall biosynthesis in Fusobacterium nucleatum subsp. animalis 3_1_33
Subsystem of AGORA 1.03 Fusobacterium nucleatum subsp. animalis 3_1_33, a genome-scale metabolic model of Fusobacterium nucleatum subsp. animalis 3_1_33. It holds 20 reactions and 19 genes.

1. Ethanolamine ammonia-lyase (ETHAAL), EC 4.3.1.7
   Ethanolamine → acetaldehyde + Ammonium  (cytosol)
   Genes: 469603.3.peg.1410 and 469603.3.peg.1411

2. glucosamine-1-phosphate N-acetyltransferase (G1PACT), EC 2.3.1.157, 2.3.1.4
   Acetyl-CoA + D-Glucosamine 1-phosphate → N-Acetyl-D-glucosamine 1-phosphate + CoA + H+  (cytosol)
   Genes: 469603.3.peg.1712 and 469603.3.peg.1713

3. Hexadecanoyl(palmitoyl)-glycerol-3-phosphate O-acyltransferase (HDG3PACT)
   Glycerol 3-phosphate + fa6coa,Iso-C16:0 CoA Isohexadecanoyl-CoA ⇌ 1-hexadecanoyl-sn-glycerol 3-phosphate + CoA  (cytosol)
   Genes: 469603.3.peg.2009 and 469603.3.peg.831

4. phosphoglucosamine mutase (PGAMT), EC 5.4.2.10
   D-Glucosamine 1-phosphate ⇌ D-Glucosamine 6-phosphate  (cytosol)
   Genes: 469603.3.peg.367 or 469603.3.peg.808

5. Stearoyl-glycerol-3-phosphate O-acyltransferase (SGAT)
   Glycerol 3-phosphate + Stearoyl-CoA (n-C18:0CoA) → 1-octadecanoyl-sn-glycerol 3-phosphate + CoA  (cytosol)
   Genes: 469603.3.peg.2009 and 469603.3.peg.831

6. Tetradecanoyl-CoA(myristoyl)-glycerol-3-phosphate O-acyltransferase (TDG3PACT)
   Glycerol 3-phosphate + Tetradecanoyl-CoA (n-C14:0CoA) ⇌ 1-tetradecanoyl-sn-glycerol 3-phosphate + CoA  (cytosol)
   Genes: 469603.3.peg.2009 and 469603.3.peg.831

7. DTDP-4-Dehydrorhamnose 3, 5-Epimerase (TDPDRE), EC 5.1.3.13
   dTDP-4-dehydro-6-deoxy-alpha-D-glucose(2-) → dTDP-4-dehydro-6-deoxy-L-mannose(2-)  (cytosol)
   Genes: 469603.3.peg.1069

8. UDP-N-acetylenolpyruvoylglucosamine reductase (UAPGR), EC 1.3.1.98
   H+ + NADPH + UDP-N-acetyl-3-O-(1-carboxyvinyl)-D-glucosamine → NADP+ + UDP-N-acetylmuramate  (cytosol)
   Genes: 469603.3.peg.1259

9. UDP-N-acetylmuramoyl-L-alanine synthetase (UAMAS), EC 6.3.2.8
   L-alanine + ATP + UDP-N-acetylmuramate → ADP + H+ + phosphate + UDP-N-acetylmuramoyl-L-alanine  (cytosol)
   Genes: 469603.3.peg.1260

10. UDP-N-acetylmuramoyl-L-alanyl-D-glutamate synthetase (UAMAGS), EC 6.3.2.9
   ATP + D-Glutamate + UDP-N-acetylmuramoyl-L-alanine → ADP + H+ + phosphate + UDP-N-acetylmuramoyl-L-alanyl-D-glutamate  (cytosol)
   Genes: 469603.3.peg.1262

11. UDP-N-acetylmuramoyl-L-alanyl-D-glutamyl-meso-2,6-diaminopimelate synthetase (UAAGDS), EC 6.3.2.13
   meso-2,6-Diaminoheptanedioate + ATP + UDP-N-acetylmuramoyl-L-alanyl-D-glutamate → ADP + H+ + phosphate + UDP-N-acetylmuramoyl-L-alanyl-D-gamma-glutamyl-meso-2,6-diaminopimelate  (cytosol)
   Genes: 469603.3.peg.219

12. UDP-N-acetylmuramoyl-L-alanyl-D-glutamyl-meso-2,6-diaminopimeloyl-D-alanyl-D-alanine synthetase (UGMDDS), EC 6.3.2.10
   D-Alanyl-D-alanine + ATP + UDP-N-acetylmuramoyl-L-alanyl-D-gamma-glutamyl-meso-2,6-diaminopimelate → ADP + H+ + phosphate + UDP-N-acetylmuramoyl-L-alanyl-D-glutamyl-meso-2,6-diaminopimeloyl-D-alanyl-D-alanine  (cytosol)
   Genes: 469603.3.peg.1265

13. phospho-N-acetylmuramoyl-pentapeptide-transferase (meso-2,6-diaminopimelate) (PAPPT3), EC 2.7.8.13
   Undecaprenyl phosphate + UDP-N-acetylmuramoyl-L-alanyl-D-glutamyl-meso-2,6-diaminopimeloyl-D-alanyl-D-alanine → Undecaprenyl-diphospho-N-acetylmuramoyl-L-alanyl-D-glutamyl-meso-2,6-diaminopimeloyl-D-alanyl-D-alanine + UMP  (cytosol)
   Genes: 469603.3.peg.1263

14. UDP-N-acetylglucosamine-N-acetylmuramyl-(pentapeptide)pyrophosphoryl-undecaprenol N-acetylglucosamine transferase (UAGPT3), EC 2.4.1.227
   UDP-N-acetyl-alpha-D-glucosamine(2-) + Undecaprenyl-diphospho-N-acetylmuramoyl-L-alanyl-D-glutamyl-meso-2,6-diaminopimeloyl-D-alanyl-D-alanine → H+ + Undecaprenyl-diphospho-N-acetylmuramoyl-(N-acetylglucosamine)-L-ala-D-glu-meso-2,6-diaminopimeloyl-D-ala-D-ala + UDP  (cytosol)
   Genes: 469603.3.peg.1261

15. Peptidoglycan subunit synthesis (PEPGLY)
   Peptidoglycan polymer (n-1 subunits) + H+ + Undecaprenyl-diphospho-N-acetylmuramoyl-(N-acetylglucosamine)-L-ala-D-glu-meso-2,6-diaminopimeloyl-D-ala-D-ala → Peptidoglycan polymer (n subunits) + CO2 + Undecaprenyl diphosphate  (cytosol)
   Genes: 469603.3.peg.840

16. undecaprenyl-diphosphatase (UDCPDP)
   H2O + Undecaprenyl diphosphate → H+ + phosphate + Undecaprenyl phosphate  (cytosol)
   Genes: 469603.3.peg.1070

17. phospho-N-acetylmuramoyl-pentapeptide-transferase (gamma-glutamate) (PAPPT2), EC 2.7.8.13
   UDP-N-acetylmuramoyl-L-alanyl-gamma-D-glutamyl-L-lysyl-D-alanyl-D-alanine + Undecaprenyl phosphate → Undecaprenyl-diphospho-N-acetylmuramoyl-L-alanyl-gamma-D-glutamyl-L-lysyl-D-alanyl-D-alanine + UMP  (cytosol)
   Genes: 469603.3.peg.1263

18. UDP-N-acetylglucosamine-N-acetylmuramyl-(pentapeptide)pyrophosphoryl-undecaprenol N-acetylglucosamine transferase (UAGPT2), EC 2.4.1.227
   Undecaprenyl-diphospho-N-acetylmuramoyl-L-alanyl-gamma-D-glutamyl-L-lysyl-D-alanyl-D-alanine + UDP-N-acetyl-alpha-D-glucosamine(2-) → H+ + Undecaprenyl-diphospho-N-acetylmuramoyl-(N-acetylglucosamine)-L-alanyl-gamma-D-glutamyl-L-lysyl-D-alanyl-D-alanine + UDP  (cytosol)
   Genes: 469603.3.peg.1261

19. Undecaprenyl diphosphate synthase (UDCPDPS), EC 2.5.1, 2.5.1.31, 2.5.1.
   Farnesyl diphosphate + 8 Isopentenyl diphosphate → 8 Diphosphate + Undecaprenyl diphosphate  (cytosol)

20. URFGTT, EC 2.1.1.163, 2.1.1.201
   2-Octaprenyl-6-methoxy-1,4-benzoquinone + S-Adenosyl-L-methionine → 2-Octaprenyl-3-methyl-6-methoxy-1,4-benzoquinone + S-Adenosyl-L-homocysteine + H+  (cytosol)
   Genes: 469603.3.peg.1384

Genes: 469603.3.peg.1410, 469603.3.peg.1411, 469603.3.peg.1712, 469603.3.peg.1713, 469603.3.peg.2009, 469603.3.peg.831, 469603.3.peg.1263, 469603.3.peg.840, 469603.3.peg.367, 469603.3.peg.808, 469603.3.peg.1069, 469603.3.peg.219, 469603.3.peg.1261, 469603.3.peg.1262, 469603.3.peg.1260, 469603.3.peg.1259, 469603.3.peg.1070, 469603.3.peg.1265, 469603.3.peg.1384